C5-Branched dibasic acid metabolism in Yersinia pestis bv. Antiqua (strain Angola)
Subsystem of Path2Models BMID000000141610, a genome-scale metabolic model of Yersinia pestis bv. Antiqua (strain Angola). It holds 6 reactions and 11 genes.
The model assigns no subsystems; reactions are grouped by the KEGG pathway of their KEGG reaction, so a group may be only a fragment of its pathway. Arrows are two-way because the pipeline did not curate directions.

1. R03898 (MNXR15483_i), EC 4.2.1.35
   H2O + citraconate(2-) <-> D-erythro-3-methylmalate(2-)  (intracellular)
   Genes: YpAngola_A2938 or YpAngola_A2939

2. (2R,3S)-3-methylmalate:NAD+ oxidoreductase (MNXR14719_i), EC 1.1.1.85, 1.1.1.n5
   NADH(2-) + CO(2) + 2-oxobutanoate <-> D-erythro-3-methylmalate(2-) + NAD(+)  (intracellular)
   Genes: YpAngola_A2937

3. (R)-2-Methylmalate hydro-lyase (MNXR7636_i), EC 4.2.1.35
   H2O + citraconate(2-) <-> D-citramalate(2-)  (intracellular)
   Genes: YpAngola_A2938 or YpAngola_A2939

4. pyruvate:pyruvate acetaldehydetransferase (decarboxylating) (MNXR392_i), EC 2.2.1.6, 4.1.3.18
   H(+) + 2 pyruvate <-> CO(2) + 2-acetyllactate  (intracellular)
   Genes: YpAngola_A0482 or YpAngola_A0483 or YpAngola_A2288 or YpAngola_A2931 or YpAngola_A2932

5. 4-hydroxy-4-methyl-2-oxoglutarate pyruvate-lyase (pyruvate-forming) (MNXR7097_i), EC 4.1.3.17
   2 pyruvate <-> 4-hydroxy-4-methyl-2-oxoglutarate(2-)  (intracellular)
   Genes: YpAngola_A0092

6. Itaconate:CoA ligase (ADP-forming) (MNXR3139_i), EC 6.2.1.5
   CoA + itaconate(2-) + ATP <-> itaconyl-CoA(5-) + ADP + phosphate  (intracellular)
   Genes: YpAngola_A1386 or YpAngola_A1387

Genes: YpAngola_A2938, YpAngola_A2939, YpAngola_A2937, YpAngola_A0482, YpAngola_A0483, YpAngola_A2288, YpAngola_A2931, YpAngola_A2932, YpAngola_A0092, YpAngola_A1386, YpAngola_A1387